Pyrimidine catabolism in Helicobacter pylori UM034
Subsystem of AGORA2 Helicobacter pylori UM034, a genome-scale metabolic model of Helicobacter pylori UM034, version 2.01. It holds 8 reactions and 7 genes.
Reactions are grouped by the subsystem they have in other AGORA2 strains.

1. ATP:2-deoxy-5-hydroxymethylcytidine-5-diphosphate phosphotransferase
   2-Deoxy-5-hydroxymethylcytidine-5-diphosphate + ATP <=> 2-Deoxy-5-hydroxymethylcytidine-5-triphosphate + ADP  (cytoplasm)
   Genes: WP_000813744.1

2. Cytidine Deaminase, EC 3.5.4.5
   Cytidine + H2O + H+ => Ammonium + Uridine  (cytoplasm)
   Genes: H267_RS0105560
   Rhea 16072; KEGG R01878; MetaNetX MNXR97039

3. DCMP Deaminase, EC 3.5.4.12
   dCMP + H2O + H+ <=> dUMP + Ammonium  (cytoplasm)
   Genes: WP_024117220.1
   Rhea 22927; KEGG R01663; MetaNetX MNXR97185

4. 5-Nucleotidase (dUMP), EC 3.1.3.5, 3.1.3.89
   dUMP + H2O => Deoxyuridine + phosphate  (cytoplasm)
   Genes: H267_RS0106265
   Rhea 29358; KEGG R02102; MetaNetX MNXR102028

5. Deoxycytidine Deaminase, EC 3.5.4.5
   Deoxycytidine + H2O + H+ => Deoxyuridine + Ammonium  (cytoplasm)
   Genes: H267_RS0105560
   Rhea 13436; KEGG R02485; MetaNetX MNXR97207

6. DUTP Diphosphatase, EC 3.6.1.-, 3.6.1.23, 3.6.1.9
   dUTP + H2O => dUMP + H+ + Diphosphate  (cytoplasm)
   Genes: WP_000694195.1 or H267_RS0100870
   Rhea 10251; KEGG R02100; MetaNetX MNXR97822

7. 5, 6-Dihydrouracil:NAD+ Oxidoreductase, EC 1.3.1.1
   5,6-dihydrouracil + NAD+ => H+ + NADH + uracil  (cytoplasm)
   Genes: WP_024116784.1
   MetaNetX MNXR5810

8. 5, 6-Dihydrothymine:NAD+ Oxidoreductase, EC 1.3.1.1
   H+ + NADH + Thymine => 5,6-dihydrothymine + NAD+  (cytoplasm)
   Genes: WP_024116784.1
   KEGG R01414; MetaNetX MNXR105323